Pathway: Pentose and glucuronate interconversions - Mycoplasma capricolum subsp. capricolum ATCC 27343
KEGG pathway mcp00040
Organism: Mycoplasma capricolum subsp. capricolum ATCC 27343 (Prokaryotes > Bacteria > Mycoplasmatota > Mycoplasma)
Genes are placed on KEGG's reference pathway by orthology. The organism may not use every step.
Class: Metabolism > Carbohydrate metabolism

## Reactions
* D-Glucose 1-phosphate => UDP-glucose. UTP + D-Glucose 1-phosphate <=> Diphosphate + UDP-glucose (R00289, EC 2.7.7.9). Catalysed by UTP--glucose-1-phosphate uridylyltransferase: MCAP_0064.
* D-Ribulose 5-phosphate <=> D-Xylulose 5-phosphate (R01529, EC 5.1.3.1). Catalysed by ribulose-phosphate 3-epimerase: MCAP_0589, rpe (MCAP_0260).
